Cardiolipin Biosynthesis CL(i-12:0/i-18:0/i-20:0/i-17:0) (SMP0053263, PW054171)

Organism: Homo sapiens
Category: Disease

Summary
Cardiolipin (CL) is an important component of the inner mitochondrial membrane where it constitutes about 20% of the total lipid composition. It is essential for the optimal function of numerous enzymes that are involved in mitochondrial energy metabolism. (Wikipedia) Cardiolipin biosynthesis occurs mainly in the mitochondria, but there also exists an alternative synthesis route for CDP-diacylglycerol that takes place in the endoplasmic reticulum. This second route may supplement this pathway. All membrane-localized enzymes are coloured dark green in the image. First, dihydroxyacetone phosphate (or glycerone phosphate) from glycolysis is used by the cytosolic enzyme glycerol-3-phosphate dehydrogenase [NAD(+)] to synthesize sn-glycerol 3-phosphate. Second, the mitochondrial outer membrane enzyme glycerol-3-phosphate acyltransferase esterifies an acyl-group to the sn-1 position of sn-glycerol 3-phosphate to form 1-acyl-sn-glycerol 3-phosphate (lysophosphatidic acid or LPA). Third, the enzyme 1-acyl-sn-glycerol-3-phosphate acyltransferase converts LPA into phosphatidic acid (PA or 1,2-diacyl-sn-glycerol 3-phosphate) by esterifying an acyl-group to the sn-2 position of the glycerol backbone. PA is then transferred to the inner mitochondrial membrane to continue cardiolipin synthesis. Fourth, magnesium-dependent phosphatidate cytidylyltransferase catalyzes the conversion of PA into CDP-diacylglycerol. Fifth, CDP-diacylglycerol--glycerol-3-phosphate 3-phosphatidyltransferase synthesizes phosphatidylglycerophosphate (PGP). Sixth, phosphatidylglycerophosphatase and protein-tyrosine phosphatase dephosphorylates PGP to form phosphatidylglycerol (PG). Last, cardiolipin synthase catalyzes the synthesis of cardiolipin by transferring a phosphatidyl group from a second CDP-diacylglycerol to PG. It requires a divalent metal cation cofactor. Newly synthesized cardiolipins undergo remodeling, a process carried out by the enzyme tafazzin. A mutated tafazzin gene disrupts this post-synthetic remodeling and causes Barth syndrome (BTHS), an X-linked human disease (PMID: 16973164). BTHS patients seem to lack acyl specificity and consequently, many potential cardiolipin species can exist (PMID: 16226238).

Reactions and transport
1. NADH + Dihydroxyacetone phosphate + Hydrogen Ion => NAD + Glycerol 3-phosphate; catalyst: Glycerol-3-phosphate dehydrogenase [NAD(+)], cytoplasmic (GPD1)
2. Isododecanoyl-CoA + Glycerol 3-phosphate => Coenzyme A + LPA(i-12:0/0:0); catalyst: Glycerol-3-phosphate acyltransferase 1, mitochondrial (GPAM)
3. LPA(i-12:0/0:0) + Isooctadecanoyl-CoA => Coenzyme A + PA(i-12:0/i-18:0); catalyst: 1-acyl-sn-glycerol-3-phosphate acyltransferase epsilon (AGPAT5)
4. Cytidine triphosphate + PA(i-12:0/i-18:0) => CDP-DG(i-12:0/i-18:0) + Pyrophosphate; catalyst: Phosphatidate cytidylyltransferase 2 (CDS2); EC 2.7.7.41
5. CDP-DG(i-12:0/i-18:0) + Glycerol 3-phosphate => Cytidine monophosphate + PGP(i-12:0/i-18:0); catalyst: CDP-diacylglycerol--glycerol-3-phosphate 3-phosphatidyltransferase, mitochondrial (PGS1); EC 2.7.8.5
6. Water + PGP(i-12:0/i-18:0) => PG(i-12:0/i-18:0) + Phosphate; catalyst: Phosphatidylglycerophosphatase and protein-tyrosine phosphatase 1 (PTPMT1)
7. CDP-DG(i-20:0/i-17:0) + PG(i-12:0/i-18:0) => Cytidine monophosphate + CL(i-12:0/i-18:0/i-20:0/i-17:0); catalyst: Cardiolipin synthase (CRLS1)

Linked pathways
Glycolysis via Dihydroxyacetone phosphate

Proteins
Phosphatidate cytidylyltransferase 2 (CDS2, O95674); Cardiolipin synthase (CRLS1, Q9UJA2); CDP-diacylglycerol--glycerol-3-phosphate 3-phosphatidyltransferase, mitochondrial (PGS1, Q32NB8); Glycerol-3-phosphate acyltransferase 1, mitochondrial (GPAM, Q9HCL2); Glycerol-3-phosphate dehydrogenase [NAD(+)], cytoplasmic (GPD1, P21695); Phosphatidylglycerophosphatase and protein-tyrosine phosphatase 1 (PTPMT1, Q8WUK0); 1-acyl-sn-glycerol-3-phosphate acyltransferase epsilon (AGPAT5, Q9NUQ2)

Metabolites
CDP-DG(i-12:0/i-18:0); CDP-DG(i-20:0/i-17:0); CL(i-12:0/i-18:0/i-20:0/i-17:0); Coenzyme A; Cytidine monophosphate; Cytidine triphosphate; Dihydroxyacetone phosphate; Glycerol 3-phosphate; Hydrogen Ion; Isododecanoyl-CoA; Isooctadecanoyl-CoA; LPA(i-12:0/0:0); NAD; NADH; PA(i-12:0/i-18:0); PG(i-12:0/i-18:0); PGP(i-12:0/i-18:0); Phosphate; Pyrophosphate; Water

References
PMID 16678169, PMID 21173190, PMID 22409430, PMID 18238778, PMID 16460752, PMID 24549054, PMID 7772607, PMID 14702039, PMID 17974005